gmx (ericamanga/SoybeanSeedModel): Reactions with no subsystem (part 15 of 16)
Organism: an organism or community that the file does not name
2668 reactions and 6126 genes.

2384. RXN-8898 (RXN_8898_c)
   alliin => H+ + 2-aminoprop-2-enoate + allylsulfenate  (cytosol)
   Genes: GLYMA.16G162300 or GLYMA.16G162500 or GLYMA.16G165300 or GLYMA.16G139900 or GLYMA.16G160600 or GLYMA.16G162400

2385. RXN-8900 (RXN_8900_c)
   2 allylsulfenate => H2O + allicin  (cytosol)

2386. RXN-8901 (RXN_8901_c)
   allicin => allylsulfenate + thioacrolein  (cytosol)

2387. RXN-8902 (RXN_8902_c)
   4 thioacrolein => 2-vinyl-[4H]-1,3-dithin + 3-vinyl-[4H]-1,2-dithin  (cytosol)

2388. RXN-8909 (RXN_8909_c)
   H2O + isoalliin => pyruvate + ammonium + 1-propenylsulfenate  (cytosol)
   Genes: GLYMA.02G082700 or GLYMA.02G077600 or GLYMA.16G160300

2389. RXN-8911 (RXN_8911_c)
   1-propenylsulfenate <=> propanethiol S-oxide  (cytosol)
   Genes: GLYMA.01G009200 or GLYMA.04G085700 or GLYMA.14G062400 or GLYMA.06G087200 or GLYMA.19G097600 or GLYMA.06G087300 or GLYMA.14G145400

2390. RXN-8912 (RXN_8912_c)
   H+ + 2 1-propenylsulfenate => H2O + thiosulfinate  (cytosol)

2391. RXN-8916 (RXN_8916_c)
   H2O + ethiin => pyruvate + ammonium + ethylsulfenate  (cytosol)
   Genes: GLYMA.02G082700 or GLYMA.16G160300

2392. RXN-8975 (RXN_8975_c)
   di-trans,octa-cis-undecaprenyl phosphate + UDP-N-acetyl-alpha;-D-muramoyl-L-alanyl-gamma;-D-glutamyl-L-lysyl-D-alanyl-D-alanine => UMP + undecaprenyl-diphospho-N-acetylmuramoyl-L-alanyl-gamma;-D-glutamyl-L-lysyl- D-alanyl-D-alanine  (cytosol)
   Genes: GLYMA.13G217500 or GLYMA.15G094900

2393. RXN-9031 (RXN_9031_c)
   (5S,6S)-6-amino-5-hydroxycyclohexa-1,3-diene-1-carboxylate <=> (1R,6S)-6-amino-5-oxocyclohex-2-ene-1-carboxylate  (cytosol)
   Genes: GLYMA.10G025500 or GLYMA.02G148300 or GLYMA.02G148400 or GLYMA.13G321500

2394. RXN-9045 (RXN_9045_c)
   H+ + NADPH + oxygen + (+)-delta;-cadinene => NADP+ + H2O + 8-hydroxy-(+)-delta;-cadinene  (cytosol)
   Genes: GLYMA.05G052000 or GLYMA.07G218200 or GLYMA.17G134100 or GLYMA.17G134200

2395. RXN_9261_c
   CPD-9800_c => H2O + umbelliferone  (cytosol)

2396. RXN_9270_c
   CPD-9807_c => H2O + scopoletin  (cytosol)

2397. RXN-9314 (RXN_9314_c)
   H+ + NADPH + oxygen + (S)-reticuline => NADP+ + 2 H2O + (S)-corytuberine  (cytosol)

2398. RXN-9315 (RXN_9315_c)
   S-adenosyl-L-methionine + (S)-corytuberine => H+ + S-adenosyl-L-homocysteine + magnoflorine  (cytosol)
   Genes: GLYMA.08G243800 or GLYMA.04G054100 or GLYMA.06G054400

2399. crotonyl-[acyl-carrier protein] reductase (NADP) (RXN_9515_c)
   NADP+ + a butyryl-[acp] => H+ + NADPH + a crotonyl-[acp]  (cytosol)

2400. 3-hydroxystearoyl-dehydratase (RXN_9545_c)
   (3R)-3-hydroxy-stearoyl-CoA => H2O + trans-octadec-2-enoyl-CoA  (cytosol)

2401. RXN-9550 (RXN_9550_c)
   H2O + a palmitoleoyl-[acp] => H+ + a holo-[acyl-carrier protein] + palmitoleate  (cytosol)
   Genes: GLYMA.17G120400 or GLYMA.05G012300 or GLYMA.04G151600 or GLYMA.06G211300 or GLYMA.01G080400

2402. 3-oxo-petroslinoyl-[acyl-carrier protein] reductase (RXN_9552_c)
   NADP+ + a (R)-3-hydroxypetroselinoyl-[acp] => H+ + NADPH + a 3-oxo-petroslinoyl-[acp]  (cytosol)

2403. 3-hydroxypetroselinoyl-[acyl-carrier protein] dehydratase (RXN_9553_c)
   a (R)-3-hydroxypetroselinoyl-[acp] => H2O + a petrosel-2-enoyl-[acp]  (cytosol)

2404. myristoyl-CoA hydrolase (RXN_9626_c)
   H2O + myristoyl-CoA => H+ + CoA + myristate  (cytosol)

2405. lauroyl-CoA hydrolase (RXN_9627_c)
   H2O + lauroyl-CoA => H+ + CoA + laurate  (cytosol)
   Genes: GLYMA.18G232000 or GLYMA.18G232200 or GLYMA.09G260200 or GLYMA.03G009800 or GLYMA.07G071300 or GLYMA.18G232300 or GLYMA.18G232100

2406. isoleucine N-monooxygenase (RXN_9636_c)
   NADPH + oxygen + L-Isoleucine => NADP+ + H2O + N-hydroxy-L-isoleucine  (cytosol)
   Genes: GLYMA.18G052200 or GLYMA.20G065100 or GLYMA.11G197800 or GLYMA.11G197400 or GLYMA.13G051600 or GLYMA.11G197300 or GLYMA.20G065000

2407. N-hydroxy-L-isoleucine N-monooxygenase (RXN_9638_c)
   H+ + NADPH + oxygen + N-hydroxy-L-isoleucine => NADP+ + H2O + N,N-dihydroxy-L-isoleucine  (cytosol)
   Genes: GLYMA.18G052200 or GLYMA.20G065100 or GLYMA.11G197800 or GLYMA.11G197400 or GLYMA.13G051600 or GLYMA.11G197300 or GLYMA.20G065000

2408. N,N-dihydroxy-L-isoleucine carboxy-lyase (RXN_9639_c)
   H+ + N,N-dihydroxy-L-isoleucine => CO2 + (E)-2-methylbutanal oxime + H2O  (cytosol)
   Genes: GLYMA.20G065100 or GLYMA.18G052200 or GLYMA.13G051600 or GLYMA.11G197400 or GLYMA.11G197800 or GLYMA.20G065000 or GLYMA.11G197300

2409. RXN-9674 (RXN_9674_c)
   H2O + lotaustralin => beta;-D-glucose + (2R)-2-hydroxy-2-methylbutanenitrile  (cytosol)
   Genes: GLYMA.15G031300 or GLYMA.12G053900 or GLYMA.11G129800 or GLYMA.12G054100 or GLYMA.11G129300 or GLYMA.11G129900 or GLYMA.12G054600 or GLYMA.12G054000 or GLYMA.12G054300 or GLYMA.11G130100 or GLYMA.11G129500 or GLYMA.11G129600 or GLYMA.15G031400 or GLYMA.12G054500 or GLYMA.09G003200 or GLYMA.12G240000 or GLYMA.12G054400 or GLYMA.04G201600 or GLYMA.12G130200 or GLYMA.11G129700

2410. RXN-11733 (RXN_11733_c)
   (2R)-2-hydroxy-2-methylbutanenitrile => hydrogen cyanide + butan-2-one  (cytosol)

2411. RXN-969 (RXN_969_x)
   oxygen + Glycolate => Glyoxalate + hydrogen peroxide  (peroxisome)

2412. RXN-9720 (RXN_9720_c)
   H+ + NADPH + leucodelphinidin => NADP+ + H2O + gallocatechin  (cytosol)

2413. RXN-9726 (RXN_9726_c)
   H+ + NADPH + progesterone => NADP+ + 5-beta;-pregnan-3,20 dione  (cytosol)
   Genes: GLYMA.06G044600 or GLYMA.14G087400 or GLYMA.07G242400 or GLYMA.11G178800 or GLYMA.18G063300

2414. RXN-9733 (RXN_9733_c)
   H2O + 4-sulfomuconolactone => 2 H+ + Sulfite + 2-maleylacetate  (cytosol)
   Genes: GLYMA.18G154400 or GLYMA.18G284800 or GLYMA.18G285000

2415. 2-hydroxylamino-4,6-dinitrotoluene 2-O-glucosyltransferase (RXN_9743_c)
   UDP-D-glucose + 2-hydroxylamino-4,6-dinitrotoluene => H+ + UDP + 2-hydroxylamino-4,6-dinitrotoluene-O-glucoside  (cytosol)
   Genes: GLYMA.10G062200 or GLYMA.03G186900 or GLYMA.03G187500 or GLYMA.03G187700 or GLYMA.03G187000 or GLYMA.19G187600 or GLYMA.19G187200

2416. 2-amino-4,6-dinitrotoluene 2-N-glucosyltransferase (RXN_9745_c)
   UDP-D-glucose + 2-amino-4,6-dinitrotoluene => 2 H+ + UDP + 2-amino-4,6-dinitrotoluene glucoside  (cytosol)
   Genes: GLYMA.10G062200 or GLYMA.03G186900 or GLYMA.03G187500 or GLYMA.03G187700 or GLYMA.03G187000 or GLYMA.19G187600 or GLYMA.19G187200

2417. 4-hydroxylamino-2,6-dinitrotoluene 4-O-glucosyltransferase (RXN_9748_c)
   UDP-D-glucose + 4-hydroxylamino-2,6-dinitrotoluene => H+ + UDP + 4-hydroxylamino-2,6-dinitrotoluene-O-glucoside  (cytosol)
   Genes: GLYMA.10G062200 or GLYMA.03G186900 or GLYMA.03G187500 or GLYMA.03G187700 or GLYMA.03G187000 or GLYMA.19G187600 or GLYMA.19G187200

2418. 4-hydroxylamino-2,6-dinitrotoluene 3-C-glucosyltransferase (RXN_9749_c)
   UDP-D-glucose + 4-hydroxylamino-2,6-dinitrotoluene => H+ + UDP + 4-hydroxylamino-2,6-dinitrotoluene 3C-glucoside  (cytosol)
   Genes: GLYMA.10G062200 or GLYMA.03G186900 or GLYMA.03G187500 or GLYMA.03G187700 or GLYMA.03G187000 or GLYMA.19G187600 or GLYMA.19G187200

2419. 4-amino-2,6-dinitrotoluene 4-N-glucosyltransferase (RXN_9751_c)
   UDP-D-glucose + 4-amino-2,6-dinitrotoluene => 2 H+ + UDP + 4-amino-2,6-dinitrotoluene glucoside  (cytosol)
   Genes: GLYMA.10G062200 or GLYMA.03G186900 or GLYMA.03G187500 or GLYMA.03G187700 or GLYMA.03G187000 or GLYMA.19G187600 or GLYMA.19G187200

2420. 2-hydroxylamino-4,6-dinitrotoluene 3-C-glucosyltransferase (RXN_9752_c)
   UDP-D-glucose + 2-hydroxylamino-4,6-dinitrotoluene => H+ + UDP + 2-hydroxylamino-4,6-dinitrotoluene-C3-glucoside  (cytosol)
   Genes: GLYMA.10G062200 or GLYMA.03G186900 or GLYMA.03G187500 or GLYMA.03G187700 or GLYMA.03G187000 or GLYMA.19G187600 or GLYMA.19G187200

2421. RXN-9799 (RXN_9799_c)
   NAD + (24R,25R)-3alpha;,7alpha;,12alpha;,24-tetrahydroxy-5beta;-cholestanoyl CoA => H+ + NADH + 3alpha;,7alpha;,12alpha;-trihydroxy-24-oxo-5-beta;-cholestanoyl CoA  (cytosol)
   Genes: GLYMA.14G082800 or GLYMA.17G242300

2422. RXN-9805 (RXN_9805_c)
   H+ + NADPH + oxygen + 9,10-epoxystearate => NADP+ + H2O + 9,10-epoxy-18-hydroxystearate  (cytosol)
   Genes: GLYMA.10G068500 or GLYMA.03G193500 or GLYMA.12G087200 or GLYMA.11G185700 or GLYMA.11G212000

2423. RXN-1065 (RXN_1065_c)
   H2O + 9,10-epoxy-18-hydroxystearate => 9,10,18-trihydroxystearate  (cytosol)

2424. RXN-9806 (RXN_9806_c)
   H2O + 9,10-epoxystearate => (9R,10S)-dihydroxystearate  (cytosol)

2425. RXN-9807 (RXN_9807_c)
   H+ + NADPH + oxygen + (9R,10S)-dihydroxystearate => NADP+ + H2O + 9,10,18-trihydroxystearate  (cytosol)

2426. RXN-9847 (RXN_9847_c)
   H2O + (24E)-3alpha;,7alpha;-dihydroxy-5beta;-cholest-24-enoyl-CoA => (24R,25R)-3alpha;,7alpha;,24-trihydroxy-5beta;-cholestanoyl CoA  (cytosol)
   Genes: GLYMA.14G082800 or GLYMA.17G242300

2427. RXN-9848 (RXN_9848_c)
   NAD + (24R,25R)-3alpha;,7alpha;,24-trihydroxy-5beta;-cholestanoyl CoA => H+ + NADH + 3alpha;,7alpha;-dihydroxy-24-oxo-5beta;-cholestanoyl CoA  (cytosol)
   Genes: GLYMA.14G082800 or GLYMA.17G242300

2428. RXN-9868 (RXN_9868_c)
   H2O + trans-dienelactone => H+ + 2-maleylacetate  (cytosol)
   Genes: GLYMA.17G018200 or GLYMA.13G210000 or GLYMA.06G325100 or GLYMA.04G256500

2429. N-acetylneuraminate-9-phosphatase (RXN_9989_c)
   H2O + N-acetyl-beta;-neuraminate 9-phosphate => phosphate + N-acetyl-beta;-neuraminate  (cytosol)
   Genes: GLYMA.03G130300 or GLYMA.20G199100 or GLYMA.10G191200

2430. RXN0-1441 (RXN0_1441_c)
   H2O + adenosine diphosphate D-ribose => 2 H+ + AMP + D-ribofuranose 5-phosphate  (cytosol)
   Genes: GLYMA.14G004300 or GLYMA.01G206900 or GLYMA.05G247400 or GLYMA.17G005700 or GLYMA.01G206800 or GLYMA.05G063100 or GLYMA.18G076500 or GLYMA.19G148100 or GLYMA.08G055800 or GLYMA.09G111000 or GLYMA.20G062000 or GLYMA.09G014200 or GLYMA.03G145000 or GLYMA.06G176400 or GLYMA.05G042300 or GLYMA.02G172600 or GLYMA.02G300500 or GLYMA.02G244100 or GLYMA.13G006700 or GLYMA.14G213400 or GLYMA.17G125000 or GLYMA.02G084600 or GLYMA.08G330100 or GLYMA.09G173400 or GLYMA.05G238100 or GLYMA.14G013500 or GLYMA.08G045200 or GLYMA.15G118900 or GLYMA.17G145100 or GLYMA.18G040900 or GLYMA.11G215700 or GLYMA.06G176500 or GLYMA.07G168600 or GLYMA.11G036300 or GLYMA.07G104200

2431. RXN0-1603 (RXN0_1603_c)
   H2O + XTP => H+ + diphosphate + XMP  (cytosol)

2432. RXN0-3942 (RXN0_3942_c)
   H2O + 4-(gamma;-L-glutamylamino)butanoate => L-glutamate + 4-AMINO-BUTYRATE_c  (cytosol)
   Genes: GLYMA.19G002400 or GLYMA.18G294300 or GLYMA.02G088800

2433. RXN0-4281 (RXN0_4281_c)
   NADP+ + acetol <=> H+ + NADPH + methylglyoxal  (cytosol)
   Genes: GLYMA.03G066800 or GLYMA.09G229500 or GLYMA.12G006800 or GLYMA.03G241400 or GLYMA.03G066600 or GLYMA.01G102500 or GLYMA.01G102900 or GLYMA.03G070100 or GLYMA.01G102600 or GLYMA.10G155300 or GLYMA.18G187600 or GLYMA.09G117300 or GLYMA.07G137200 or GLYMA.20G233000 or GLYMA.16G042000 or GLYMA.03G066700 or GLYMA.07G258200 or GLYMA.19G238900 or GLYMA.03G238800 or GLYMA.18G187900 or GLYMA.03G238900

2434. RXN0-5038 (RXN0_5038_c)
   H2O + cyclic-AMP => H+ + AMP  (cytosol)
   Genes: GLYMA.09G125100

2435. RXN0-5116 (RXN0_5116_c)
   ATP + L-ribulose => H+ + ADP + L-ribulose 5-phosphate  (cytosol)

2436. RXN0-5224 (RXN0_5224_c)
   H+ + hydrogen carbonate <=> CO2 + H2O  (cytosol)

2437. RXN0-5228 (RXN0_5228_c)
   L-alanyl-D-glutamate => L-alanyl-L-glutamate  (cytosol)
   Genes: GLYMA.05G139300 or GLYMA.08G094600

2438. RXN0-5330 (RXN0_5330_(NAD)_c)
   H+ + NADH + an ubiquinone => NAD + an ubiquinol  (cytosol)
   Genes: GLYMA.02G227700 or GLYMA.11G173700 or GLYMA.13G246600 or GLYMA.12G107000 or GLYMA.08G058000 or GLYMA.06G298300 or GLYMA.15G067300 or GLYMA.12G201300 or GLYMA.07G189900 or GLYMA.07G191200 or GLYMA.12G106900 or GLYMA.18G061700 or GLYMA.08G059300 or GLYMA.14G194600 or GLYMA.12G093900 or GLYMA.06G298200 or GLYMA.11G179300 or GLYMA.05G195400 or GLYMA.04G132100 or GLYMA.13G030800 or GLYMA.12G094100 or GLYMA.11G179400 or GLYMA.13G300900 or GLYMA.08G003000

2439. RXN0-5330 (RXN0_5330_(NADP)_c)
   H+ + NADPH + an ubiquinone => NADP+ + an ubiquinol  (cytosol)
   Genes: GLYMA.02G227700 or GLYMA.11G173700 or GLYMA.13G246600 or GLYMA.12G107000 or GLYMA.08G058000 or GLYMA.06G298300 or GLYMA.15G067300 or GLYMA.12G201300 or GLYMA.07G189900 or GLYMA.07G191200 or GLYMA.12G106900 or GLYMA.18G061700 or GLYMA.08G059300 or GLYMA.14G194600 or GLYMA.12G093900 or GLYMA.06G298200 or GLYMA.11G179300 or GLYMA.05G195400 or GLYMA.04G132100 or GLYMA.13G030800 or GLYMA.12G094100 or GLYMA.11G179400 or GLYMA.13G300900 or GLYMA.08G003000

2440. RXN0-5363 (RXN0_5363_c)
   alpha;-lactose => allolactose  (cytosol)
   Genes: GLYMA.08G002500 or GLYMA.06G157300 or GLYMA.05G194900 or GLYMA.04G208400

2441. 2-keto-3-deoxy-L-rhamnoate aldolase (RXN0_5433_c)
   2-dehydro-3-deoxy-L-rhamnonate => pyruvate + (S)-lactaldehyde  (cytosol)
   Genes: GLYMA.07G166800

2442. LACTALDDEHYDROG-RXN (LACTALDDEHYDROG_RXN_c)
   NAD + H2O + (S)-lactaldehyde => 2 H+ + NADH + (S)-lactate  (cytosol)

2443. NADP+ L-lactaldehyde dehydrogenase (RXN_12165_c)
   NADP+ + H2O + (S)-lactaldehyde => 2 H+ + NADPH + (S)-lactate  (cytosol)

2444. RXN0-5462 (RXN0_5462_c)
   H2O + GTP => H+ + phosphate + GDP  (cytosol)
   Genes: GLYMA.10G212900 or GLYMA.19G052400 or GLYMA.08G171500 or GLYMA.15G255900 or GLYMA.U016100 or GLYMA.05G243400 or GLYMA.05G089000 or GLYMA.05G163800 or GLYMA.08G121100 or GLYMA.01G075300 or GLYMA.05G114900 or GLYMA.17G186600 or GLYMA.16G068000 or GLYMA.15G253000 or GLYMA.08G051200 or GLYMA.08G174200 or GLYMA.09G188300 or GLYMA.17G026700 or GLYMA.01G182000 or GLYMA.19G186300 or GLYMA.14G121000 or GLYMA.05G115000 or GLYMA.02G295800 or GLYMA.05G166300 or GLYMA.19G067400 or GLYMA.16G103800 or GLYMA.11G060300 or GLYMA.08G157000 or GLYMA.07G163200 or GLYMA.14G017600 or GLYMA.03G003600 or GLYMA.04G212400 or GLYMA.16G024700 or GLYMA.07G106100 or GLYMA.15G006700 or GLYMA.20G189400 or GLYMA.13G165400 or GLYMA.02G147400 or GLYMA.15G122300 or GLYMA.14G069400 or GLYMA.03G006000 or GLYMA.11G097200 or GLYMA.02G182800 or GLYMA.16G144600 or GLYMA.02G246800 or GLYMA.11G142300 or GLYMA.07G029200 or GLYMA.09G209900 or GLYMA.13G146600 or GLYMA.14G118400 or GLYMA.09G258100 or GLYMA.03G186200 or GLYMA.05G184400 or GLYMA.10G208300 or GLYMA.17G109200 or GLYMA.10G059900 or GLYMA.08G170000 or GLYMA.10G290000 or GLYMA.15G257100 or GLYMA.15G256900 or GLYMA.08G124300 or GLYMA.18G287600 or GLYMA.20G026900 or GLYMA.09G283700 or GLYMA.09G172000 or GLYMA.05G232200 or GLYMA.08G322800 or GLYMA.10G026200 or GLYMA.13G162200 or GLYMA.12G120500 or GLYMA.20G233700 or GLYMA.08G142300 or GLYMA.06G159400 or GLYMA.02G147600 or GLYMA.10G214500 or GLYMA.05G088000 or GLYMA.06G154000 or GLYMA.11G105500 or GLYMA.02G204600 or GLYMA.03G227100 or GLYMA.06G285200 or GLYMA.10G071800 or GLYMA.07G088500 or GLYMA.08G039600 or GLYMA.03G153300 or GLYMA.10G103000 or GLYMA.02G062300 or GLYMA.13G333500 or GLYMA.10G154700 or GLYMA.20G166200 or GLYMA.03G196900 or GLYMA.02G094100 or GLYMA.12G047900 or GLYMA.14G129900 or GLYMA.12G065600 or GLYMA.19G224000 or GLYMA.09G016700 or GLYMA.17G203600 or GLYMA.11G123200 or GLYMA.17G105700 or GLYMA.19G194800 or GLYMA.11G204600 or GLYMA.19G155700 or GLYMA.19G052300 or GLYMA.19G111600 or GLYMA.01G011200 or GLYMA.19G078900 or GLYMA.03G195200 or GLYMA.05G155700 or GLYMA.13G366500 or GLYMA.19G169800 or GLYMA.U010100 or GLYMA.08G113500 or GLYMA.13G153300 or GLYMA.05G191800 or GLYMA.18G007700 or GLYMA.05G064400 or GLYMA.04G206300 or GLYMA.18G089400 or GLYMA.20G182400 or GLYMA.13G036800 or GLYMA.17G174700 or GLYMA.15G256800 or GLYMA.08G213600 or GLYMA.19G122600 or GLYMA.10G225800 or GLYMA.10G026400 or GLYMA.12G030400 or GLYMA.06G176900 or GLYMA.03G150600 or GLYMA.04G188700 or GLYMA.15G102200 or GLYMA.19G153200 or GLYMA.10G113300 or GLYMA.13G210600 or GLYMA.05G041900 or GLYMA.17G124500 or GLYMA.17G253900 or GLYMA.07G171000 or GLYMA.13G224600 or GLYMA.12G152100 or GLYMA.01G158800 or GLYMA.08G075100 or GLYMA.08G340200 or GLYMA.08G067100 or GLYMA.05G162900 or GLYMA.08G120400 or GLYMA.16G024300 or GLYMA.05G120400 or GLYMA.07G273100 or GLYMA.06G240400 or GLYMA.09G002100 or GLYMA.17G001500 or GLYMA.07G120900 or GLYMA.12G242300 or GLYMA.17G151800 or GLYMA.11G249500 or GLYMA.13G224400 or GLYMA.08G046400 or GLYMA.07G182900 or GLYMA.05G239300 or GLYMA.04G131700 or GLYMA.03G102800 or GLYMA.02G085700

2445. peroxyureidoacrylate/ureidoacrylate amidohydrolase (RXN0_6451_c)
   H2O + 3-ureidoacrylate => H+ + carbamate + aminoacrylate  (cytosol)
   Genes: GLYMA.07G018600 or GLYMA.08G203800

2446. RXN0-6452 (RXN0_6452_c)
   H+ + H2O + aminoacrylate => malonate semialdehyde + ammonium  (cytosol)

2447. peroxyureidoacrylate/ureidoacrylate amidohydrolase (RXN0_6460_c)
   H2O + (Z)-3-ureidoacrylate peracid => H+ + carbamate + (Z)-3-peroxyaminoacrylate  (cytosol)
   Genes: GLYMA.07G018600 or GLYMA.08G203800

2448. dihydroorotate dehydrogenase (RXN0_6491_c)
   DI-H-OROTATE_c + an ubiquinone => an ubiquinol + Orotate  (cytosol)
   Genes: GLYMA.10G286200 or GLYMA.20G103100

2449. phosphoribosyl 1,2-cyclic phosphodiesterase (RXN0_6710_c)
   H2O + 5-phospho-alpha;-D-ribose 1,2-cyclic phosphate => H+ + alpha;-D-ribose 1,5-bisphosphate  (cytosol)
   Genes: GLYMA.13G221800 or GLYMA.08G192200 or GLYMA.07G009000

2450. RXN0-7079 (RXN0_7079_c)
   H2O + m7GTP => H+ + diphosphate + N7-methylguanosine 5'-phosphate  (cytosol)
   Genes: GLYMA.16G139500 or GLYMA.02G056700

2451. RXN-14704 (RXN_14704_c)
   H2O + N7-methylguanosine 5'-phosphate => phosphate + N7-methylguanosine  (cytosol)
   Genes: GLYMA.10G195000

2452. RXN0-962 (RXN0_962_c)
   ATP + D-fructosyl-L-lysine => H+ + ADP + fructoselysine 6-phosphate  (cytosol)
   Genes: GLYMA.17G251900

2453. cis-delta19-3-oxo-C38:1-[acyl-carrier protein] reductase (RXN1G_1053_c)
   NADP+ + a cis-delta19-3-hydroxyC38:1-[acp] => H+ + NADPH + a cis-delta19-3-oxo-C38:1-[acp]  (cytosol)

2454. cis-delta11-3-oxo-C30:1-[acyl-carrier protein] reductase (RXN1G_163_c)
   NADP+ + a cis-delta11-3-hydroxyC30:1-[acp] => H+ + NADPH + a cis-delta11-3-oxo-C30:1-[acp]  (cytosol)

2455. cis-delta13-3-oxo-C32:1-[acyl-carrier protein] reductase (RXN1G_260_c)
   NADP+ + a cis-delta13-3-hydroxyC32:1-[acp] => H+ + NADPH + a cis-delta13-3-oxo-C32:1-[acp]  (cytosol)

2456. 3-hydroxyarchidoyl-[acp] dehydrase (RXN1G_320_c)
   a (R)-3-hydroxyarachidoyl-[acp] => H2O + a trans-eicos-2-enoyl-[acp]  (cytosol)

2457. 3-oxo-arachidoyl-[acp] reductase (RXN1G_349_c)
   NADP+ + a (R)-3-hydroxyarachidoyl-[acp] => H+ + NADPH + a 3-oxo-arachidoyl-[acp]  (cytosol)

2458. cis-delta15-3-oxo-C34:1-[acyl-carrier protein] reductase (RXN1G_358_c)
   NADP+ + a cis-delta15-3-hydroxyC34:1-[acp] => H+ + NADPH + a cis-delta15-3-oxo-C34:1-[acp]  (cytosol)

2459. cis-delta7-3-oxo-C26:1-[acyl-carrier protein] reductase (RXN1G_364_c)
   NADP+ + a cis-delta7-3-hydroxyC26:1-[acp] => H+ + NADPH + a cis-delta7-3-oxo-C26:1-[acp]  (cytosol)

2460. trans-eicos-2-enoyl-[acyl-carrier protein] reductase (NADPH, B-specific) (RXN1G_395_c)
   NAD + an arachidoyl-[acp] => H+ + NADH + a trans-eicos-2-enoyl-[acp]  (cytosol)

2461. 3-oxobehenoyl-[acyl-carrier protein] reductase (RXN1G_469_c)
   NADP+ + a (R)-3-hydroxybehenoyl-[acp] => H+ + NADPH + a 3-oxo-behenoyl-[acp]  (cytosol)

2462. trans-docos-2-enoyl-[acyl-carrier protein] reductase (NADPH, B-specific) (RXN1G_488_c)
   NAD + a behenoyl-[acp] => H+ + NADH + a trans-docos-2-enoyl-[acp]  (cytosol)

2463. 3-oxo-lignoceroyl-[acyl-carrier protein] reductase (RXN1G_508_c)
   NADP+ + a (R)-3-hydroxylignoceroyl-[acp] => H+ + NADPH + a 3-oxo-lignoceroyl-[acp]  (cytosol)

2464. 3-hydroxylignoceroyl-[acyl-carrier protein] dehydratase (RXN1G_517_c)
   a (R)-3-hydroxylignoceroyl-[acp] => H2O + a trans-tetracos-2-enoyl-[acp]  (cytosol)

2465. trans-tetracos-2-enoyl-[acyl-carrier protein] reductase (RXN1G_526_c)
   NAD + a lignoceroyl-[acp] => H+ + NADH + a trans-tetracos-2-enoyl-[acp]  (cytosol)

2466. cis-delta17-3-oxo-C36:1-[acyl-carrier protein] reductase (RXN1G_881_c)
   NADP+ + a cis-delta17-3-hydroxyC36:1-[acp] => H+ + NADPH + a cis-delta17-3-oxo-C36:1-[acp]  (cytosol)

2467. RXN3DJ-11417 (RXN3DJ_11417_c)
   ATP + sphingosine => H+ + ADP + sphingosine 1-phosphate  (cytosol)

2468. RXN3DJ-170 (RXN3DJ_170_c)
   H+ + 5-hydroxy-L-tryptophan => CO2 + serotonin  (cytosol)
   Genes: GLYMA.15G128000 or GLYMA.09G021700 or GLYMA.07G059000

2469. lanosterol 14-demethylase (RXN3O_130_c)
   2 H+ + 3 NADPH + 3 oxygen + lanosterol => 3 NADP+ + 4 H2O + Formate + 14-demethyllanosterol  (cytosol)

2470. 24,25-dihydrolanosterol 14-hydroxylase (RXN66_11_c)
   H+ + NADPH + oxygen + 24,25-dihydrolanosterol => NADP+ + H2O + 4,4-dimethyl-14alpha;-hydroxymethyl-5alpha;-cholesta-8-en-3beta;-ol  (cytosol)

2471. 4,4-dimethyl-14alpha;-hydroxymethyl-5alpha;-cholesta-8-en-3beta;-ol 14-dehydrogenase (RXN66_12_c)
   H+ + NADPH + oxygen + 4,4-dimethyl-14alpha;-hydroxymethyl-5alpha;-cholesta-8-en-3beta;-ol => NADP+ + 2 H2O + 4,4-dimethyl-14alpha;-formyl-5alpha;-cholesta-8-en-3beta;-ol  (cytosol)

2472. 4,4-dimethyl-14alpha;-formyl-5alpha;-cholesta-8-en-3beta;-ol deformylase (RXN66_13_c)
   NADPH + oxygen + 4,4-dimethyl-14alpha;-formyl-5alpha;-cholesta-8-en-3beta;-ol => NADP+ + H2O + Formate + 4,4-dimethyl-5-alpha;-cholesta-8,14-dien-3-beta;-ol  (cytosol)

2473. RXN66-14 (RXN66_14_c)
   NADP+ + 4,4-dimethyl-5alpha;-cholesta-8-en-3-beta;-ol => H+ + NADPH + 4,4-dimethyl-5-alpha;-cholesta-8,14-dien-3-beta;-ol  (cytosol)
   Genes: GLYMA.13G150900 or GLYMA.10G065700

2474. lanosterol 14-hydroxylase (RXN66_303_c)
   H+ + NADPH + oxygen + lanosterol => NADP+ + H2O + 14-hydroxylanosterol  (cytosol)

2475. 14-hydroxylanosterol 14-dehydrogenase (RXN66_304_c)
   H+ + NADPH + oxygen + 14-hydroxylanosterol => NADP+ + 2 H2O + 14-oxolanosterol  (cytosol)

2476. 14-oxolanosterol deformylase (RXN66_305_c)
   NADPH + oxygen + 14-oxolanosterol => NADP+ + H2O + Formate + 14-demethyllanosterol  (cytosol)

2477. RXN66-313 (RXN66_313_NADP_c)
   NADP+ + 4alpha;-carboxy-4beta;-methyl-5alpha;-cholesta-8,24-dien-3beta;-ol => NADPH + CO2 + 3-dehydro-4-methylzymosterol  (cytosol)
   Genes: GLYMA.07G107800 or GLYMA.06G058200 or GLYMA.03G002500 or GLYMA.07G143400 or GLYMA.12G159100 or GLYMA.14G223900 or GLYMA.17G262100

2478. RXN66-313 (RXN66_313_NAD_c)
   NAD + 4alpha;-carboxy-4beta;-methyl-5alpha;-cholesta-8,24-dien-3beta;-ol => NADH + CO2 + 3-dehydro-4-methylzymosterol  (cytosol)
   Genes: GLYMA.07G107800 or GLYMA.06G058200 or GLYMA.03G002500 or GLYMA.07G143400 or GLYMA.12G159100 or GLYMA.14G223900 or GLYMA.17G262100

2479. RXN66-321 (RXN66_321_c)
   NADP+ + lathosterol => H+ + NADPH + 5alpha;-cholesta-7,24-dien-3beta;-ol  (cytosol)
   Genes: GLYMA.11G103500 or GLYMA.12G028300

2480. RXN_11887_c
   H+ + NADH + oxygen + 5alpha;-cholesta-7,24-dien-3beta;-ol => NAD + 2 H2O + CPD-8646_c  (cytosol)

2481. RXN66-323 (RXN66_323_c)
   NADP+ + cholesterol => H+ + NADPH + 7-dehydrocholesterol  (cytosol)
   Genes: GLYMA.08G224200

2482. acetaldehyde dehydrogenase (NAD+) (RXN66_3_m)
   NAD+ + H2O + Acetaldehyde => 2 H+ + NADH + acetate  (mitochondrion)
   Genes: GLYMA.17G091000 or GLYMA.01G031500 or GLYMA.06G183900 or GLYMA.19G010800 or GLYMA.04G181100 or GLYMA.18G137300 or GLYMA.08G288000 or GLYMA.02G034000 or GLYMA.13G170600

2483. pristanoyl-CoA ligase (RXN66_484_c)
   CoA + ATP + pristanate => diphosphate + AMP + pristanoyl-CoA  (cytosol)

2484. RXN6666-2 (RXN6666_2_c)
   H2O + anandamide => ethanolamine + arachidonate  (cytosol)
   Genes: GLYMA.08G003100 or GLYMA.04G207800 or GLYMA.15G060700 or GLYMA.13G254200 or GLYMA.05G195500 or GLYMA.06G158000

2485. indole acetamide hydrolase (RXNN_404_c)
   H2O + indole-3-acetamide => indole-3-acetate + ammonium  (cytosol)
   Genes: GLYMA.08G178700 or GLYMA.15G053800 or GLYMA.08G054300 or GLYMA.20G232900 or GLYMA.10G155400 or GLYMA.18G163700 or GLYMA.05G246300 or GLYMA.05G116700

2486. RXNQT_1_c
   phosphate + ADP + GLUTARYL-COA_c => CoA + ATP + Glutarate  (cytosol)

2487. RXNQT_3_c
   H2O + Glutaconic acid => R-2-HYDROXYGLUTARATE_c  (cytosol)

2488. RXNQT-4164 (RXNQT_4164_c)
   2-(3'-methylthio)propylmalate => 3-(3'-methylthio)propylmalate  (cytosol)
   Genes: GLYMA.20G199600 or GLYMA.16G057900 or GLYMA.14G217300 or GLYMA.17G256100

2489. RXNQT-4167 (RXNQT_4167_c)
   2-(4'-methylthio)butylmalate <=> 3-(4'-methylthio)butylmalate  (cytosol)
   Genes: GLYMA.20G199600 or GLYMA.16G057900 or GLYMA.14G217300 or GLYMA.17G256100

2490. RXNQT-4170 (RXNQT_4170_c)
   2-(5'-methylthio)pentylmalate => 3-(5'-methylthio)pentylmalate  (cytosol)
   Genes: GLYMA.20G199600 or GLYMA.16G057900 or GLYMA.14G217300 or GLYMA.17G256100

2491. RXNQT-4173 (RXNQT_4173_c)
   2-(6'-methylthio)hexylmalate <=> 3-(6'-methylthio)hexylmalate  (cytosol)
   Genes: GLYMA.20G199600 or GLYMA.16G057900 or GLYMA.14G217300 or GLYMA.17G256100

2492. RXNQT-4176 (RXNQT_4176_c)
   2-(7'-methylthio)heptylmalate <=> 3-(7'-methylthio)heptylmalate  (cytosol)
   Genes: GLYMA.20G199600 or GLYMA.16G057900 or GLYMA.14G217300 or GLYMA.17G256100

2493. RXNQT-4301 (RXNQT_4301_c)
   H2O + 2-carboxylate-4-methyl-5-beta-(ethyl adenosine 5-diphosphate) thiazole => H+ + CO2 + AMP + 4-methyl-5-(2-phosphonooxyethyl)thiazole  (cytosol)
   Genes: GLYMA.06G269700 or GLYMA.12G135000 or GLYMA.20G142000 or GLYMA.04G017600 or GLYMA.03G057200 or GLYMA.10G251500

2494. RXNQT-4341 (RXNQT_4341_c)
   oxygen + 4-methylsulfinylbutyl glucosinolate => H+ + methanesulfonate + 3-butenylglucosinolate  (cytosol)

2495. RXNQT-4395 (RXNQT_4395_c)
   H2O + dipalmitoyl phosphatidate => phosphate + 1,2-dipalmitoylglycerol  (cytosol)
   Genes: GLYMA.11G071400 or GLYMA.10G050300 or GLYMA.13G137800 or GLYMA.01G171800

2496. SINAPINE-ESTERASE-RXN (SINAPINE_ESTERASE_RXN_c)
   H2O + O-sinapoylcholine => H+ + choline + sinapate  (cytosol)
   Genes: GLYMA.05G044600 or GLYMA.10G070500 or GLYMA.17G127000 or GLYMA.15G081200 or GLYMA.02G232300 or GLYMA.13G231500 or GLYMA.15G080900 or GLYMA.15G081000 or GLYMA.15G081100 or GLYMA.13G231400 or GLYMA.13G231300 or GLYMA.06G184700 or GLYMA.13G231600 or GLYMA.10G076500 or GLYMA.04G199600 or GLYMA.13G231800 or GLYMA.19G053200 or GLYMA.15G081300

2497. SORB6PDEHYDROG-RXN (SORB6PDEHYDROG_RXN_c)
   NAD + D-sorbitol 6-phosphate => H+ + NADH + D-fructose 6-phosphate  (cytosol)
   Genes: GLYMA.09G148100 or GLYMA.16G199200

2498. STRICTOSIDINE-SYNTHASE-RXN (STRICTOSIDINE_SYNTHASE_RXN_c)
   secologanin + tryptamine => H2O + strictosidine  (cytosol)
   Genes: GLYMA.09G070400 or GLYMA.02G042300 or GLYMA.09G070500 or GLYMA.16G119000 or GLYMA.02G042400 or GLYMA.08G000600 or GLYMA.06G208000 or GLYMA.08G269600 or GLYMA.05G016500 or GLYMA.13G345100 or GLYMA.12G190600 or GLYMA.06G308800 or GLYMA.19G132400 or GLYMA.03G130100 or GLYMA.04G156700 or GLYMA.15G029300 or GLYMA.16G091100 or GLYMA.03G130200 or GLYMA.13G311100 or GLYMA.17G083600

2499. SULFATE-ADENYLYLTRANS-RXN (SULFATE_ADENYLYLTRANS_RXN_p)
   H+ + ATP + Sulfate => adenosine 5'-phosphosulfate + diphosphate  (plastid)
   Genes: GLYMA.13G051000 or GLYMA.10G242600 or GLYMA.20G151500 or GLYMA.19G037600

2500. ADENYLYLSULFKIN-RXN (ADENYLYLSULFKIN_RXN_p)
   adenosine 5'-phosphosulfate + ATP => H+ + ADP + 3-phosphoadenylylsulfate  (plastid)
   Genes: GLYMA.17G161100 or GLYMA.05G105300 or GLYMA.19G112200 or GLYMA.01G194000 or GLYMA.11G047900 or GLYMA.16G040900

2501. SULFITE-OXIDASE-RXN (SULFITE_OXIDASE_RXN_x)
   H2O + oxygen + Sulfite => hydrogen peroxide + Sulfate  (peroxisome)
   Genes: GLYMA.05G078300 or GLYMA.19G071800

2502. SUPEROX-DISMUT-RXN (SUPEROX_DISMUT_RXN_m)
   2 H+ + 2 superoxide => OXYGEN-MOLECULE_m + hydrogen peroxide  (mitochondrion)
   Genes: GLYMA.06G144500 or GLYMA.10G117100 or GLYMA.12G178800 or GLYMA.03G242900 or GLYMA.20G050800 or GLYMA.10G193500 or GLYMA.16G153900 or GLYMA.19G240400 or GLYMA.02G087700 or GLYMA.12G081300 or GLYMA.04G221300 or GLYMA.11G192700 or GLYMA.20G196900

2503. NADPHoxm_tx
   H+ + 0.5 OXYGEN-MOLECULE_m + NADPH => H2O + NADP  (mitochondrion)

2504. NITRIC-OXIDE-SYNTHASE-RXN (NITRIC_OXIDE_SYNTHASE_RXN_m)
   H+ + 2 L-arginine + 4 OXYGEN-MOLECULE_m + 3 NADPH => 4 H2O + 2 L-citrulline + 3 NADP + 2 NITRIC-OXIDE_m  (mitochondrion)
   Genes: GLYMA.19G133900 or GLYMA.11G101800 or GLYMA.03G132000 or GLYMA.09G224600 or GLYMA.12G012400

2505. PROTOPORGENOXI-RXN (PROTOPORGENOXI_RXN_m)
   3 OXYGEN-MOLECULE_m + ProtoporphyrinogenIX => 3 hydrogen peroxide + protoporphyrin IX  (mitochondrion)
   Genes: GLYMA.08G173600 or GLYMA.19G087600 or GLYMA.02G007200 or GLYMA.10G138600

2506. SUPEROX-DISMUT-RXN (SUPEROX_DISMUT_RXN_p)
   2 H+ + 2 superoxide => hydrogen peroxide + oxygen  (plastid)
   Genes: GLYMA.06G144500 or GLYMA.10G117100 or GLYMA.12G178800 or GLYMA.03G242900 or GLYMA.20G050800 or GLYMA.10G193500 or GLYMA.16G153900 or GLYMA.19G240400 or GLYMA.02G087700 or GLYMA.12G081300 or GLYMA.04G221300 or GLYMA.11G192700 or GLYMA.20G196900

2507. SUPEROX-DISMUT-RXN (SUPEROX_DISMUT_RXN_x)
   2 H+ + 2 superoxide => hydrogen peroxide + oxygen  (peroxisome)
   Genes: GLYMA.06G144500 or GLYMA.10G117100 or GLYMA.12G178800 or GLYMA.03G242900 or GLYMA.20G050800 or GLYMA.10G193500 or GLYMA.16G153900 or GLYMA.19G240400 or GLYMA.02G087700 or GLYMA.12G081300 or GLYMA.04G221300 or GLYMA.11G192700 or GLYMA.20G196900

2508. Stearate_ACT_x
   CoA + ATP + stearate => diphosphate + AMP + STEAROYL-COA_x  (peroxisome)

2509. TAG_biomass
   3 H+ + phosphate + 3 diphosphate + 3 AMP => sn-glycerol 3-phosphate + 3 ATP + 3 palmitate  (cytosol) Closed in the default model.

2510. TAG_tx
   => 3 H2O + 3 palmitate + Glycerol  (cytosol) Closed in the default model.

2511. TETRAHYDROBERBERINE-OXIDASE-RXN (TETRAHYDROBERBERINE_OXIDASE_RXN_c)
   H+ + 2 oxygen + S-canadine => 2 hydrogen peroxide + berberine  (cytosol)
   Genes: GLYMA.15G133900 or GLYMA.09G028100 or GLYMA.08G080400 or GLYMA.04G113300 or GLYMA.05G125600 or GLYMA.15G132800 or GLYMA.06G246100 or GLYMA.09G026900 or GLYMA.15G132700 or GLYMA.09G028300 or GLYMA.15G133100 or GLYMA.09G027000 or GLYMA.06G321600 or GLYMA.09G027300 or GLYMA.08G080100 or GLYMA.05G125800 or GLYMA.04G113400 or GLYMA.08G080500 or GLYMA.05G125200 or GLYMA.08G079900 or GLYMA.08G080600 or GLYMA.15G132600 or GLYMA.15G132900 or GLYMA.05G125100 or GLYMA.08G059100 or GLYMA.09G027100 or GLYMA.05G125900 or GLYMA.15G133200 or GLYMA.05G124900 or GLYMA.15G134300 or GLYMA.08G080900 or GLYMA.04G113600 or GLYMA.08G059000 or GLYMA.08G080000 or GLYMA.09G028200 or GLYMA.15G134200 or GLYMA.09G027200 or GLYMA.08G080700 or GLYMA.05G122000 or GLYMA.05G125000 or GLYMA.08G080200 or GLYMA.09G022600 or GLYMA.06G321500 or GLYMA.04G113500 or GLYMA.05G125400 or GLYMA.07G190000 or GLYMA.02G167300 or GLYMA.08G112600 or GLYMA.05G124800 or GLYMA.15G153700

2512. THIOREDOXIN-REDUCT-NADPH-RXN (THIOREDOXIN_REDUCT_NADPH_RXN_m)
   H+ + NADPH + an oxidized thioredoxin => NADP + a reduced thioredoxin  (mitochondrion)
   Genes: GLYMA.15G168700 or GLYMA.01G119900 or GLYMA.18G285200 or GLYMA.10G021200 or GLYMA.16G052800 or GLYMA.16G072400 or GLYMA.10G021000 or GLYMA.13G216300 or GLYMA.02G153100 or GLYMA.15G096700 or GLYMA.13G234500 or GLYMA.19G096600 or GLYMA.05G142700 or GLYMA.02G153000 or GLYMA.01G170900 or GLYMA.02G096300 or GLYMA.03G210400 or GLYMA.06G269000 or GLYMA.10G021100 or GLYMA.18G240400 or GLYMA.03G210100 or GLYMA.10G021300 or GLYMA.07G250600 or GLYMA.06G287000 or GLYMA.19G207600 or GLYMA.19G207700 or GLYMA.15G194800 or GLYMA.09G062300 or GLYMA.07G250500 or GLYMA.02G153200 or GLYMA.13G216200 or GLYMA.10G020900 or GLYMA.15G096600 or GLYMA.15G078600 or GLYMA.13G128900 or GLYMA.09G252200 or GLYMA.03G210500 or GLYMA.19G207400 or GLYMA.09G087000 or GLYMA.19G207300 or GLYMA.12G119200 or GLYMA.03G210200 or GLYMA.10G041900 or GLYMA.11G072200 or GLYMA.17G023900 or GLYMA.10G113100 or GLYMA.01G156600 or GLYMA.11G088200 or GLYMA.02G185300 or GLYMA.16G113100

2513. THIOREDOXIN-REDUCT-NADPH-RXN (THIOREDOXIN_REDUCT_NADPH_RXN_p)
   NADPH + H+ + an oxidized thioredoxin => NADP + a reduced thioredoxin  (plastid)
   Genes: GLYMA.15G168700 or GLYMA.01G119900 or GLYMA.18G285200 or GLYMA.10G021200 or GLYMA.16G052800 or GLYMA.16G072400 or GLYMA.10G021000 or GLYMA.13G216300 or GLYMA.02G153100 or GLYMA.15G096700 or GLYMA.13G234500 or GLYMA.19G096600 or GLYMA.05G142700 or GLYMA.02G153000 or GLYMA.01G170900 or GLYMA.02G096300 or GLYMA.03G210400 or GLYMA.06G269000 or GLYMA.10G021100 or GLYMA.18G240400 or GLYMA.03G210100 or GLYMA.10G021300 or GLYMA.07G250600 or GLYMA.06G287000 or GLYMA.19G207600 or GLYMA.19G207700 or GLYMA.15G194800 or GLYMA.09G062300 or GLYMA.07G250500 or GLYMA.02G153200 or GLYMA.13G216200 or GLYMA.10G020900 or GLYMA.15G096600 or GLYMA.15G078600 or GLYMA.13G128900 or GLYMA.09G252200 or GLYMA.03G210500 or GLYMA.19G207400 or GLYMA.09G087000 or GLYMA.19G207300 or GLYMA.12G119200 or GLYMA.03G210200 or GLYMA.10G041900 or GLYMA.11G072200 or GLYMA.17G023900 or GLYMA.10G113100 or GLYMA.01G156600 or GLYMA.11G088200 or GLYMA.02G185300 or GLYMA.16G113100

2514. THROMBOXANE-A-SYNTHASE-RXN (THROMBOXANE_A_SYNTHASE_RXN_c)
   prostaglandin-H2 <=> thromboxane A2  (cytosol)
   Genes: GLYMA.14G096900 or GLYMA.06G052700 or GLYMA.04G052100

2515. THYKI-RXN (THYKI_RXN_c)
   ATP + thymidine => H+ + ADP + dTMP  (cytosol)
   Genes: GLYMA.13G025800 or GLYMA.15G116000 or GLYMA.20G059200 or GLYMA.09G011500

2516. TRIPHOSPHATASE-RXN (TRIPHOSPHATASE_RXN_c)
   H2O + PPPi => phosphate + diphosphate  (cytosol)
   Genes: GLYMA.17G107700 or GLYMA.18G285400 or GLYMA.02G096100 or GLYMA.13G163200

2517. TROPINE-DEHYDROGENASE-RXN (TROPINE_DEHYDROGENASE_RXN_c)
   NADP+ + tropine => H+ + NADPH + tropinone  (cytosol)
   Genes: GLYMA.18G036100 or GLYMA.11G222200 or GLYMA.12G059100 or GLYMA.11G135700 or GLYMA.07G136000 or GLYMA.18G186400 or GLYMA.18G186700 or GLYMA.12G059400 or GLYMA.11G222300 or GLYMA.11G135600 or GLYMA.07G136100 or GLYMA.12G059200 or GLYMA.11G221400 or GLYMA.07G136400 or GLYMA.18G186800 or GLYMA.07G136200 or GLYMA.11G222500 or GLYMA.11G222400 or GLYMA.18G187000 or GLYMA.12G059300 or GLYMA.18G035100 or GLYMA.18G035200

2518. TROPINONE-REDUCTASE-RXN (TROPINONE_REDUCTASE_RXN_c)
   NADP+ + pseudotropine => H+ + NADPH + tropinone  (cytosol)
   Genes: GLYMA.11G222200 or GLYMA.12G059100 or GLYMA.11G135700 or GLYMA.12G059400 or GLYMA.11G222300 or GLYMA.11G135600 or GLYMA.12G059200 or GLYMA.11G221400 or GLYMA.11G222500 or GLYMA.11G222400 or GLYMA.12G059300 or GLYMA.18G035100 or GLYMA.18G035200

2519. TRYPSYN-RXN (TRYPSYN_RXN_c)
   L-Serine + (1S,2R)-1-C-(indol-3-yl)glycerol 3-phosphate => H2O + D-glyceraldehyde 3-phosphate + L-Tryptophan  (cytosol)
   Genes: GLYMA.03G158400 or GLYMA.18G102800 or GLYMA.09G101000 or GLYMA.19G160800 or GLYMA.08G312300 or GLYMA.19G042400 or GLYMA.11G003500 or GLYMA.13G049500

2520. UDPKIN-RXN (UDPKIN_RXN_c)
   UDP + ATP => ADP + UTP  (cytosol)
   Genes: GLYMA.05G045200 or GLYMA.07G115900 or GLYMA.03G109500 or GLYMA.17G127400

2521. UDPKIN-RXN (UDPKIN_RXN_m)
   ATP + UDP => ADP + UTP  (mitochondrion)
   Genes: GLYMA.05G045200 or GLYMA.07G115900 or GLYMA.03G109500 or GLYMA.17G127400

2522. UDPKIN-RXN (UDPKIN_RXN_p)
   ATP + UDP => ADP + UTP  (plastid)
   Genes: GLYMA.05G045200 or GLYMA.07G115900 or GLYMA.03G109500 or GLYMA.17G127400

2523. UMP_biomass
   diphosphate => UTP + RNA-processing-cost_c  (cytosol) Closed in the default model.

2524. URATE-OXIDASE-RXN (URATE_OXIDASE_RXN_x)
   H2O + oxygen + Urate => 5-hydroxyisourate + hydrogen peroxide  (peroxisome)
   Genes: GLYMA.19G024800 or GLYMA.U032500 or GLYMA.20G072400

2525. 3.5.2.17-RXN (3_5_2_17_RXN_x)
   H2O + 5-hydroxyisourate => H+ + 2-oxo-4-hydroxy-4-carboxy-5-ureidoimidazoline  (peroxisome)
   Genes: GLYMA.14G211700 or GLYMA.02G018700 or GLYMA.16G080700 or GLYMA.03G093200 or GLYMA.02G155800 or GLYMA.02G155700 or G-10283

2526. RXN-6201 (RXN_6201_x)
   H+ + 2-oxo-4-hydroxy-4-carboxy-5-ureidoimidazoline => CARBON-DIOXIDE_x + S-ALLANTOIN_x  (peroxisome)
   Genes: GLYMA.16G080700 or GLYMA.03G093200

2527. VICIANIN-BETA-GLUCOSIDASE-RXN (VICIANIN_BETA_GLUCOSIDASE_RXN_c)
   H2O + R-vicianin => (R)-mandelonitrile + vicianose  (cytosol)
   Genes: GLYMA.08G150300 or GLYMA.15G270900 or GLYMA.15G271000 or GLYMA.08G150400 or GLYMA.08G150500

2528. MANDELONITRILE-LYASE-RXN (MANDELONITRILE_LYASE_RXN_c)
   (R)-mandelonitrile => benzaldehyde + hydrogen cyanide  (cytosol)
   Genes: GLYMA.18G113700 or GLYMA.07G003300

2529. BENZALDEHYDE-DEHYDROGENASE-NAD+-RXN (BENZALDEHYDE_DEHYDROGENASE_NAD_RXN_c)
   NAD + H2O + benzaldehyde => 2 H+ + NADH + benzoate  (cytosol)
   Genes: GLYMA.01G031500 or GLYMA.19G010800 or GLYMA.18G137300 or GLYMA.08G288000 or GLYMA.02G034000 or GLYMA.13G170600 or GLYMA.17G091000